One subsystem of AAA028P02 (celawson87/reverseEcology), a genome-scale metabolic model of an organism or community that the file does not name: 3 reactions and 3 genes.
The model file names no subsystems; reactions are grouped by the subsystem or pathway that their identifiers have in BiGG, VMH, KEGG or MetaCyc, so a group may be only a fragment of its pathway.

- 2-Inosose -> H2O + DKDI in the cytosol. 2,4,6/3,5-Pentahydroxycyclohexanone hydro-lyase (EC 4.2.1.44), encoded by AAA028P02_CDS_1718.
- H2O + DKDI -> H+ + 5-Deoxy glucuronic acid in the cytosol. rxn12147 (EC 3.7.1.-, 3.7.1.22), encoded by AAA028P02_CDS_1715.
- DKHP <-> Glycerone-phosphate + 3-Oxopropanoate in the cytosol. 5-Dehydro-2-deoxy-D-glyconate-6-phosphate (EC 4.1.2.29), encoded by AAA028P02_CDS_1711.

Genes: AAA028P02_CDS_1715, AAA028P02_CDS_1718, AAA028P02_CDS_1711

Subsystem: Inositol phosphate metabolism